CL_bin_1_pep (JianfengLiu1/Biohydrogen_GEMs_iMeta): genome-scale metabolic model of an organism or community that the file does not name
File CL_bin_1_pep.xml in the GitHub repository JianfengLiu1/Biohydrogen_GEMs_iMeta.

The model has 1175 reactions, 820 metabolites and 419 genes. Metabolites by compartment: cytosol 582, extracellular space 148, periplasm 90.
The model file names no subsystems; reactions are grouped by the subsystem or pathway that their identifiers have in BiGG, VMH, KEGG or MetaCyc, so a group may be only a fragment of its pathway.

Subsystems (reactions, genes):
- Exchange and demand reactions: 148, 0
- Nucleotide Salvage Pathway: 93, 34
- Cofactor and Prosthetic Group Biosynthesis: 68, 51
- Transport: 59, 23
- Alternate Carbon Metabolism: 55, 40
- Transport, Inner Membrane: 48, 19
- Nucleotide Metabolism: 32, 5
- Transport, Outer Membrane Porin: 31, 0
- Cell Envelope Biosynthesis: 26, 18
- Arginine and proline metabolism: 23, 13
- Purine and Pyrimidine Biosynthesis: 23, 18
- Membrane Lipid Metabolism: 21, 6
- Glycolysis / Gluconeogenesis: 21, 25
- Reactions with no subsystem: 20, 9
- Tyrosine, Tryptophan, and Phenylalanine Metabolism: 20, 19
- Murein Recycling: 18, 11
- Methionine Metabolism: 17, 12
- Oxidative Phosphorylation: 17, 15
- Inorganic Ion Transport and Metabolism: 17, 9
- Pyrimidine metabolism: 17, 4
- Transport, extracellular: 16, 6
- Cysteine Metabolism: 14, 8
- Valine, leucine, and isoleucine metabolism: 14, 8
- Threonine and Lysine Metabolism: 14, 13
- Pyruvate metabolism: 13, 9
- Pentose phosphate pathway: 13, 13
- Transport, Outer Membrane: 12, 1
- Folate Metabolism: 12, 12
- Fatty Acid Metabolism: 12, 1
- ATP-driven transport: 11, 4
- Histidine metabolism: 11, 11
- Cofactor and Prosthetic Group Metabolism: 11, 9
- Murein Biosynthesis: 11, 8
- Citric Acid Cycle: 10, 14
- PHAs Metabolism: 10, 0
- Butanoate metabolism: 9, 9
- Fatty Acid Degradation: 9, 2
- Glycerophospholipid metabolism: 8, 3
- Purine metabolism: 8, 6
- Alanine and Aspartate Metabolism: 8, 9
- Iron uptake and metabolism: 8, 1
- Metabolite Repair: 8, 2
- Amino Acid Metabolism: 7, 4
- Glutamate metabolism: 7, 7
- Fructose and mannose metabolism: 6, 4
- Glycine and Serine Metabolism: 6, 8
- Nitrogen metabolism: 5, 4
- Aromatic Compound degradation: 5, 0
- Xylan Metabolism: 5, 4
- Secondary transporters: 4, 5
- Propanoate metabolism: 4, 2
- Selenoamino acid metabolism: 4, 2
- Heavy Metal Tolerance: 4, 1
- Galactose metabolism: 4, 2
- Folate biosynthesis: 4, 2
- Transport, solvent extrusion: 4, 2
- Anaplerotic Reactions: 4, 5
- NAD Metabolism: 4, 3
- TCA cycle: 3, 4
- Central Metabolism: 3, 3
- Glycine, serine and threonine metabolism: 3, 2
- Terpenoid backbone biosynthesis: 3, 2
- Energy Production and Conversion: 3, 2
- Amino acids and related molecules: 3, 2
- Pantothenate and CoA biosynthesis: 2, 1
- Aminosugars metabolism: 2, 0
- Lipids: 2, 5
- Vitamins and Cofactor Biosynthesis: 2, 0
- Nucleotides: 2, 2
- Riboflavin metabolism: 2, 1
- One carbon pool by folate: 2, 2
- Glucan Metabolism: 2, 2
- Glutathione metabolism: 2, 2
- Carbohydrate Metabolism: 2, 1
- Fatty acid synthesis: 2, 4
- Methylglyoxal Metabolism: 2, 2
- Biomass and maintenance functions: 2, 2
- Aminosugar metabolism: 2, 2
- Alternate Carbon: 1, 1
- Glyoxylate Metabolism: 1, 1
- Diffusion: 1, 0
- Alternate Carbon, Butanediol Metabolism: 1, 3
- Nucleotides and nucleic acids: 1, 1
- Purine metabolism (De novo): 1, 1
- IMP Biosynthesis: 1, 1
- Glycerolipid metabolism: 1, 2
- Phenylalanine, tyrosine and tryptophan biosynthesis: 1, 2
- Cofactor and Prosthetic Group Biosynthesis, Pantothenate and CoA Biosynthesis: 1, 1
- Nicotinate and nicotinamide metabolism: 1, 1
- Starch and sucrose metabolism: 1, 1
- Carbon metabolism: 1, 0
- Alternate Carbon and Nitrogen source, D Amino acids Metabolism: 1, 0
- Alternate Carbon and Nitrogen source, Ectoine Metabolism: 1, 0
- Glyoxylate and dicarboxylate metabolism: 1, 3
- Lysine biosynthesis: 1, 1
- Energy Metabolism: 1, 1
- Photorespiration/Glyoxylate Degredation: 1, 1
- Sulfite metabolism: 1, 0
- Fatty acid elongation: 1, 4
- Carbohydrates and related molecules: 1, 1
- Laminarine Metabolism: 1, 1
- Lipid Metabolism: 1, 1
- Other: 1, 0
- NO3 transport: 1, 0
- Valine, leucine and isoleucine degradation: 1, 2
- Gluconeogenesis: 1, 0
- Glyoxylate Biosynthesis: 1, 0
- Transport of unknown mechanism: 1, 0
- ROS Detoxification: 1, 2
- Sulfur metabolism: 1, 0
- Channel-type facilitator: 1, 2
- Arginine and proline metabolism;Urea cycle and metabolism of amino groups: 1, 0
- Ubiquinone and other terpenoid-quinone biosynthesis: 1, 0
- Amino acid metabolism: Cysteine and Methionine metabolism: 1, 0

Biomass reaction Biomass reaction: 0.000223 10-Formyltetrahydrofolate + 0.513689 L-Alanine + 0.000223 S-Adenosyl-L-methionine + 0.295792 L-Arginine + 0.241055 L-Asparagine + 0.241055 L-Aspartate + 54.1248 ATP + 0.005205 Calcium + 0.005205 Chloride + 0.000576 Coenzyme A + 0.0001 Co2+ + 0.133508 CTP + 0.000709 Copper + 0.09158 L-Cysteine + 0.026166 DATP + 0.027017 DCTP + 0.027017 DGTP + 0.026166 DTTP + 0.000223 Flavin adenine dinucleotide oxidized + 0.006715 Fe2+ + 0.007808 Iron (Fe3+) + 0.26316 L-Glutamine + 0.26316 L-Glutamate + 0.612638 Glycine + 0.215096 GTP + 48.6015 H2O + 0.094738 L-Histidine + 0.290529 L-Isoleucine + 0.195193 Potassium + 0.450531 L-Leucine + 0.343161 L-Lysine + 0.153686 L-Methionine + 0.008675 Magnesium + 0.000223 5,10-Methylenetetrahydrofolate + 0.000691 Manganese + 0.0001 Menaquinol 8 + 0.001831 Nicotinamide adenine dinucleotide + 0.000447 Nicotinamide adenine dinucleotide phosphate + 0.185265 L-Phenylalanine + 0.221055 L-Proline + 0.000223 Pyridoxal 5'-phosphate + 0.000223 Riboflavin C17H20N4O6 + 0.215792 L-Serine + 0.004338 Sulfate + 0.000223 5,6,7,8-Tetrahydrofolate + 0.000223 Thiamine diphosphate + 0.253687 L-Threonine + 0.056843 L-Tryptophan + 0.137896 L-Tyrosine + 0.1 Undecaprenyl-diphospho-N-acetylmuramoyl-(N-acetylglucosamine)-L-ala-D-glu-meso-2,6-diaminopimeloyl-D-ala-D-ala + 0.144104 UTP + 0.423162 L-Valine + 0.000341 Zinc => 53.95 ADP + 53.95 H+ + 53.9457 Phosphate + 0.773903 Diphosphate